Phospholipid Biosynthesis CL(15:0cycw5/19:0cycw7/16:0/16:0) (SMP0001205, PW001189)

Organism: Escherichia coli
Category: Metabolite Pathway / Metabolic

Steps:
1. Dihydroxyacetone phosphate + Hydrogen Ion + NADPH => NADP + Glycerol 3-phosphate; enzyme: glycerol-3-phosphate dehydrogenase (aerobic) (gpsA); EC 1.1.1.94
2. Acyl carrier protein (acpP) + Glycerol 3-phosphate => Acyl carrier protein (acpP) + LPA(18:1(9Z)/0:0); enzyme: Glycerol-3-phosphate acyltransferase (plsB)
3. LPA(18:1(9Z)/0:0) + Stearoyl-CoA => Coenzyme A + DG(19:1(9Z)/18:1(9Z)/0:0); enzyme: 1-acyl-sn-glycerol-3-phosphate acyltransferase (plsC)
4. Acyl carrier protein (acpP) + LPA(18:1(9Z)/0:0) => Acyl carrier protein (acpP) + DG(19:1(9Z)/18:1(9Z)/0:0); enzyme: 1-acyl-sn-glycerol-3-phosphate acyltransferase (plsC)
5. Octadecenoyl-CoA (N-C18:1CoA) + Glycerol 3-phosphate => Coenzyme A + LPA(18:1(9Z)/0:0); enzyme: Glycerol-3-phosphate acyltransferase (plsB)
6. CDP-DG(19:1(9Z)/18:1(9Z)) + Glycerol 3-phosphate => Cytidine monophosphate + Hydrogen Ion + PGP(18:1(9Z)/18:1(9Z)); enzyme: CDP-diacylglycerol--glycerol-3-phosphate 3-phosphatidyltransferase (pgsA)
7. Hydrogen ion + PS(15:0/19:iso) => PE(15:0/19:iso) + Carbon dioxide; enzyme: Phosphatidylserine decarboxylase proenzyme (psd)
8. DG(15:0cyclo/19:0cycv8c/0:0) + Cytidine triphosphate + Hydrogen Ion => CDP-DG(15:0cyclo/19:0cycv8c) + Pyrophosphate; enzyme: Phosphatidate cytidylyltransferase (cdsA)
9. CDP-DG(19:1(9Z)/18:1(9Z)) + L-Serine => Cytidine monophosphate + Hydrogen Ion + PS(19:iso/18:1(9Z)); enzyme: CDP-diacylglycerol--serine O-phosphatidyltransferase (pssA)
10. Water + PGP(16:0/16:0) => PG(16:0/16:0) + Phosphate; enzyme: phosphatidylglycerophosphatase (pgpB, pgpA)
11. PG(16:0/16:0) + PE(15:0/19:iso) => Ethanolamine + CL(15:0cyclo/19:0cycv8c/16:0/16:0); enzyme: cardiolipin synthase c (clsC)

Linked pathways:
glycolysis and pyruvate dehydrogenase (SMP00807)

Proteins:
1-acyl-sn-glycerol-3-phosphate acyltransferase (plsC, P26647); Glycerol-3-phosphate dehydrogenase [NAD(P)+] (gpsA, P0A6S7); Phosphatidylglycerophosphatase A (pgpA, P18200); CDP-diacylglycerol--serine O-phosphatidyltransferase (pssA, P23830); Acyl carrier protein (acpP, P0A6A8); Glycerol-3-phosphate acyltransferase (plsB, P0A7A7); CDP-diacylglycerol--glycerol-3-phosphate 3-phosphatidyltransferase (pgsA, P0ABF8); cardiolipin synthase c (clsC, P75919); Phosphatidate cytidylyltransferase (cdsA, P0ABG1); Phosphatidylserine decarboxylase proenzyme (psd, P0A8K1); Phosphatidylglycerophosphatase B (pgpB, P0A924)

Metabolites:
CDP-DG(15:0cyclo/19:0cycv8c); CDP-DG(19:1(9Z)/18:1(9Z)); CL(15:0cyclo/19:0cycv8c/16:0/16:0); Carbon dioxide; Coenzyme A; Cytidine monophosphate; Cytidine triphosphate; DG(15:0cyclo/19:0cycv8c/0:0); DG(19:1(9Z)/18:1(9Z)/0:0); Dihydroxyacetone phosphate; Ethanolamine; Glycerol 3-phosphate; Hydrogen Ion; Hydrogen ion; L-Serine; LPA(18:1(9Z)/0:0); NADP; NADPH; Octadecenoyl-CoA (N-C18:1CoA); PE(15:0/19:iso); PG(16:0/16:0); PGP(16:0/16:0); PGP(18:1(9Z)/18:1(9Z)); PS(15:0/19:iso); PS(19:iso/18:1(9Z)); Phosphate; Pyrophosphate; Stearoyl-CoA; Water

Summary:
Phospholipids are membrane components in E. coli. The major phospholipids of E. coli are phosphatidylethanolamine, phosphatidylglycerol, and cardiolipin. All phospholipids contain sn-glycerol-3-phosphate esterified with fatty acids at the sn-1 and sn-2 positions. The reaction starts from a glycerone phosphate (dihydroxyacetone phosphate) produced in glycolysis. The glycerone phosphate is transformed into an sn-glycerol 3-phosphate (glycerol 3 phosphate) by NADPH-driven glycerol-3-phosphate dehydrogenase. sn-Glycerol 3-phosphate is transformed to a 1-acyl-sn-glycerol 3-phosphate (lysophosphatidic acid). This can be achieved by an sn-glycerol-3-phosphate acyltransferase that interacts either with a long-chain acyl-CoA or with an acyl-[acp]. The 1-acyl-sn-glycerol 3-phosphate is transformed into a 1,2-diacyl-sn-glycerol 3-phosphate (phosphatidic acid) through a 1-acylglycerol-3-phosphate O-acyltransferase. This compound is then converted into a CPD-diacylglycerol through a CTP phosphatidate cytididyltransferase. CPD-diacylglycerol can be transformed either into an L-1-phosphatidylserine or an L-1-phosphatidylglycerol-phosphate through a phosphatidylserine synthase or a phosphatidylglycerophosphate synthase, respectively. The L-1-phosphatidylserine transforms into L-1-phosphatidylethanolamine through a phosphatidylserine decarboxylase. On the other hand, L-1-phosphatidylglycerol-phosphate gets transformed into an L-1-phosphatidyl-glycerol through a phosphatidylglycerophosphatase. These 2 products combine to produce a cardiolipin and an ethanolamine. The L-1 phosphatidyl-glycerol can also interact with cardiolipin synthase resulting in a glycerol and a cardiolipin.

References:
PMID 26443744, PMID 8041620, PMID 9278503, PMID 16738553, PMID 10074094, PMID 6251087, PMID 6997313, PMID 1557036, PMID 2995358, PMID 2002065, PMID 9205837, PMID 3042771, PMID 7610040, PMID 3003065, PMID 8195097, PMID 9097040, PMID 2846511, PMID 8940025